ecYeast9-integrated (HanhanXioyoge/ECOMAP): Reactions with no subsystem (part 3 of 25)
Organism: Saccharomyces cerevisiae S288C
4923 reactions and 883 genes.

- ATP + bicarbonate + pyruvate → ADP + H+ + oxaloacetate + phosphate in the cytoplasm. pyruvate carboxylase (EC 6.4.1.1), encoded by PYC1 [YGL062W].
- H+ + oxaloacetate → CO2 + pyruvate in the cytoplasm. oxaloacetate carboxy-lyase (pyruvate-forming) (EC 4.1.3.17, 4.1.1.3), encoded by YER010C.
- H+ + pyruvate → acetaldehyde + CO2 in the cytoplasm. pyruvate decarboxylase (EC 4.1.1.-, 4.1.1.1, 4.1.1.43, 4.1.1.74), encoded by PDC6 [YGR087C].
- acetaldehyde + H2O + NAD → acetate + 2 H+ + NADH in the cytoplasm. acetaldehyde dehydrogenase (EC 1.2.1.3), encoded by HFD1 [YMR110C].
- acetaldehyde + H2O + NAD → acetate + 2 H+ + NADH in the cytoplasm. acetaldehyde dehydrogenase (EC 1.2.1.3), encoded by ALD2 [YMR170C].
- acetaldehyde + H2O + NAD → acetate + 2 H+ + NADH in the cytoplasm. acetaldehyde dehydrogenase (EC 1.2.1.3), encoded by ALD5 [YER073W].
- acetaldehyde + H2O + NAD → acetate + 2 H+ + NADH in the cytoplasm. acetaldehyde dehydrogenase (EC 1.2.1.3), encoded by ALD4 [YOR374W].
- H+ + pyruvate → acetaldehyde + CO2 in the cytoplasm. pyruvate decarboxylase (EC 4.1.1.-, 4.1.1.1, 4.1.1.43, 4.1.1.74), encoded by PDC1 [YLR044C].
- H+ + pyruvate → acetaldehyde + CO2 in the cytoplasm. pyruvate decarboxylase (EC 4.1.1.-, 4.1.1.1, 4.1.1.43, 4.1.1.74), encoded by PDC5 [YLR134W].
- L-kynurenine + pyruvate → H2O + L-alanine + kynurenic acid in the cytoplasm. kynurenine aminotransferase (EC 2.6.1.7), encoded by BNA3 [YJL060W].
- 2 H+ + NADPH + kynurenic acid → H2O + NADP(+) + quinaldic acid in the cytoplasm. spontaneous kynurenic acid to quinaldic acid, no gene assigned.
- 2 pyruvate → 4-hydroxy-4-methyl-2-oxoglutarate in the cytoplasm. 4-hydroxy-4-methyl-2-oxoglutarate pyruvate-lyase (pyruvate-forming) (reversible) (EC 4.1.3.17, 4.1.1.3), encoded by YER010C.
- 4-hydroxy-4-methyl-2-oxoglutarate → 2 pyruvate in the cytoplasm. 4-hydroxy-4-methyl-2-oxoglutarate pyruvate-lyase (pyruvate-forming) (EC 4.1.3.17, 4.1.1.3), encoded by YER010C.
- L-glutamate + pyruvate → 2-oxoglutarate + L-alanine in the cytoplasm. L-Alanine:2-oxoglutarate aminotransferase (reversible) (EC 2.6.1.2), encoded by ALT2 [YDR111C].
- 2-oxoglutarate + L-cysteinylglycine → H2O + N-(4-oxoglutarate)-L-cysteinylglycine in the cytoplasm. Deaminated glutathione amidase (dGSH amidase) (EC 3.5.1.-) (Nitrilase homolog 1) (reversible), encoded by NIT2 [YJL126W].
- H2O + N-(4-oxoglutarate)-L-cysteinylglycine → 2-oxoglutarate + L-cysteinylglycine in the cytoplasm. Deaminated glutathione amidase (dGSH amidase) (EC 3.5.1.-) (Nitrilase homolog 1), encoded by NIT2 [YJL126W].
- 2-oxoglutarate + ammonium → H2O + 2-Oxoglutaramate in the cytoplasm. Monoamide of a dicarboxylic acid amidohydrolase (reversible) (EC 3.5.1.3), encoded by NIT3 [YLR351C].
- H2O + 2-Oxoglutaramate → 2-oxoglutarate + ammonium in the cytoplasm. Monoamide of a dicarboxylic acid amidohydrolase (EC 3.5.1.3), encoded by NIT3 [YLR351C].
- 2-oxoglutarate + 2-aminobutanoate → 2-oxobutanoate + L-glutamate in the cytoplasm. 2-aminobutanoate:2-oxoglutarate aminotransferase (reversible) (EC 2.6.1.42), no gene assigned.
- 2-oxobutanoate + H+ → CO2 + propanal in the cytoplasm. pyruvate decarboxylase (aldedyde-forming) (EC 4.1.1.1), encoded by PDC6 [YGR087C].
- H+ + NADH + propanal → NAD + propanol in the cytoplasm. aldehyde dehydrogenase (1-propanol, NAD) (EC 1.1.1.-, 1.1.1.1, 1.1.1.284), encoded by ADH5 [YBR145W].
- acetyl-CoA + propanol → CoA + propyl acetate in the cytoplasm. alcohol acetyltransferase (propanol) (EC 2.3.1.84), encoded by ATF2 [YGR177C].
- acetyl-CoA + propanol → CoA + propyl acetate in the cytoplasm. alcohol acetyltransferase (propanol) (EC 2.3.1.84), encoded by ATF1 [YOR377W].
- acetyl-CoA + propanol → CoA + propyl acetate in the cytoplasm. alcohol acetyltransferase (propanol) (EC 2.3.1.84), encoded by EAT1 [YGR015C].
- H+ + NADH + propanal → NAD + propanol in the cytoplasm. aldehyde dehydrogenase (1-propanol, NAD) (EC 1.1.1.-, 1.1.1.1, 1.1.1.284), encoded by SFA1 [YDL168W].
- H+ + NADH + propanal → NAD + propanol in the cytoplasm. aldehyde dehydrogenase (1-propanol, NAD) (EC 1.1.1.-, 1.1.1.1, 1.1.1.284), encoded by ADH1 [YOL086C].
- H+ + NADPH + propanal → NADP(+) + propanol in the cytoplasm. aldehyde dehydrogenase (1-propanol, NADP) (EC 1.1.1.-, 1.1.1.2), encoded by ADH7 [YCR105W].
- H+ + NADPH + propanal → NADP(+) + propanol in the cytoplasm. aldehyde dehydrogenase (1-propanol, NADP) (EC 1.1.1.-, 1.1.1.2), encoded by YPR1 [YDR368W].
- H+ + NADPH + propanal → NADP(+) + propanol in the cytoplasm. aldehyde dehydrogenase (1-propanol, NADP) (EC 1.1.1.-, 1.1.1.2), encoded by ADH6 [YMR318C].
- H2O + NAD + propanal → H+ + NADH + propionate in the cytoplasm. aldehyde dehydrogenase (EC 1.2.1.5), encoded by ALD2 [YMR170C].
- H+ + NADH + propionate → H2O + NAD + propanal in the cytoplasm. aldehyde dehydrogenase (reversible) (EC 1.2.1.5), encoded by ALD2 [YMR170C].
- H2O + NAD + propanal → H+ + NADH + propionate in the cytoplasm. aldehyde dehydrogenase (EC 1.2.1.5), encoded by ALD3 [YMR169C].
- H+ + NADH + propionate → H2O + NAD + propanal in the cytoplasm. aldehyde dehydrogenase (reversible) (EC 1.2.1.5), encoded by ALD3 [YMR169C].
- H2O + NAD + propanal → H+ + NADH + propionate in the cytoplasm. aldehyde dehydrogenase (EC 1.2.1.5), encoded by ALD4 [YOR374W].
- H+ + NADH + propionate → H2O + NAD + propanal in the cytoplasm. aldehyde dehydrogenase (reversible) (EC 1.2.1.5), encoded by ALD4 [YOR374W].
- 2-oxobutanoate + H+ → CO2 + propanal in the cytoplasm. pyruvate decarboxylase (aldedyde-forming) (EC 4.1.1.1), encoded by PDC1 [YLR044C].
- 2-oxobutanoate + H+ → CO2 + propanal in the cytoplasm. pyruvate decarboxylase (aldedyde-forming) (EC 4.1.1.1), encoded by PDC5 [YLR134W].
- H+ + L-allysine + L-glutamate + NADPH → H2O + L-saccharopine + NADP(+) in the cytoplasm. saccharopine dehydrogenase (NADP, L-glutamate forming) (EC 1.5.1.10), encoded by LYS9 [YNR050C].
- H2O + L-saccharopine + NAD → 2-oxoglutarate + H+ + L-lysine + NADH in the cytoplasm. saccharopine dehydrogenase (NAD, L-lysine forming) (EC 1.5.1.7), encoded by LYS1 [YIR034C].
- 2-oxoglutarate + H+ + NADH → NAD + 2-hydroxyglutarate in the cytoplasm. phosphoglycerate dehydrogenase (reversible) (EC 1.1.1.95), encoded by SER33 [YIL074C].
- NAD + 2-hydroxyglutarate → 2-oxoglutarate + H+ + NADH in the cytoplasm. phosphoglycerate dehydrogenase (EC 1.1.1.95), encoded by SER33 [YIL074C].
- 2-oxoglutarate + H+ + NADH → NAD + 2-hydroxyglutarate in the cytoplasm. phosphoglycerate dehydrogenase (reversible) (EC 1.1.1.95), encoded by SER3 [YER081W].
- NAD + 2-hydroxyglutarate → 2-oxoglutarate + H+ + NADH in the cytoplasm. phosphoglycerate dehydrogenase (EC 1.1.1.95), encoded by SER3 [YER081W].
- 2-oxoglutarate + beta-alanine → L-glutamate + 3-oxopropanoate in the cytoplasm. beta-alanine:2-oxoglutarate aminotransferase (EC 2.6.1.19, 2.6.1.55), no gene assigned.
- ATP + L-glutamate + THF → 5,6,7,8-tetrahydrofolyl-L-glutamic acid + ADP + H+ + phosphate in the cytoplasm. tetrahydrofolate:L-glutamate gamma-ligase (ADP-forming) (EC 6.3.2.17), encoded by RMA1 [YKL132C].
- 5,6,7,8-tetrahydrofolyl-L-glutamic acid + ADP + H+ + phosphate → ATP + L-glutamate + THF in the cytoplasm. tetrahydrofolate:L-glutamate gamma-ligase (ADP-forming) (reversible) (EC 6.3.2.17), encoded by RMA1 [YKL132C].
- ATP + L-glutamate + THF → 5,6,7,8-tetrahydrofolyl-L-glutamic acid + ADP + H+ + phosphate in the cytoplasm. tetrahydrofolate:L-glutamate gamma-ligase (ADP-forming) (EC 6.3.2.17), encoded by MET7 [YOR241W].
- 5,6,7,8-tetrahydrofolyl-L-glutamic acid + ADP + H+ + phosphate → ATP + L-glutamate + THF in the cytoplasm. tetrahydrofolate:L-glutamate gamma-ligase (ADP-forming) (reversible) (EC 6.3.2.17), encoded by MET7 [YOR241W].
- 3-methyl-2-oxobutanoate + L-glutamate → 2-oxoglutarate + L-valine in the cytoplasm. valine transaminase (reversible) (EC 2.6.1.42), encoded by BAT2 [YJR148W].
- 2-oxoglutarate + L-cysteine → L-glutamate + 3-mercaptopyruvate in the cytoplasm. L-cysteine:2-oxoglutarate aminotransferase (EC 2.6.1.1), no gene assigned.
- H+ + 3 H2O + L-glutamate + phosphate + pyridoxal 5'-phosphate → glyceraldehyde 3-phosphate + L-glutamine + aldehydo-D-ribose 5-phosphate in the cytoplasm. D-ribose 5-phosphate,D-glyceraldehyde 3-phosphate pyridoxal 5-phosphate-lyase (glutamine-hydrolyzing) (reversible) (EC 4.3.3.6, 3.5.1.2), encoded by SNO2 [YNL334C].
- glyceraldehyde 3-phosphate + sedoheptulose 7-phosphate → D-erythrose 4-phosphate + D-fructose 6-phosphate in the cytoplasm. transaldolase (EC 2.2.1.2), encoded by TAL1 [YLR354C].
- D-erythrose 4-phosphate + dihydroxyacetone phosphate → sedoheptulose 1,7-bisphosphate in the cytoplasm. sedoheptulose 1,7-bisphosphate D-glyceraldehyde-3-phosphate-lyase (reversible) (EC 4.1.2.13), encoded by FBA1 [YKL060C].
- sedoheptulose 1,7-bisphosphate → D-erythrose 4-phosphate + dihydroxyacetone phosphate in the cytoplasm. sedoheptulose 1,7-bisphosphate D-glyceraldehyde-3-phosphate-lyase (EC 4.1.2.13), encoded by FBA1 [YKL060C].
- D-erythrose 4-phosphate + D-fructose 6-phosphate → glyceraldehyde 3-phosphate + sedoheptulose 7-phosphate in the cytoplasm. transaldolase (reversible) (EC 2.2.1.2), encoded by NQM1 [YGR043C].
- glyceraldehyde 3-phosphate + sedoheptulose 7-phosphate → D-xylulose 5-phosphate + ribose-5-phosphate in the cytoplasm. transketolase 1 (reversible) (EC 2.2.1.1), encoded by TKL2 [YBR117C].
- D-xylulose 5-phosphate → D-ribulose 5-phosphate in the cytoplasm. ribulose 5-phosphate 3-epimerase (reversible) (EC 5.1.3.1), encoded by RPE1 [YJL121C].
- D-ribulose 5-phosphate → D-xylulose 5-phosphate in the cytoplasm. ribulose 5-phosphate 3-epimerase (EC 5.1.3.1), encoded by RPE1 [YJL121C].
- D-xylulose 5-phosphate + ribose-5-phosphate → glyceraldehyde 3-phosphate + sedoheptulose 7-phosphate in the cytoplasm. transketolase 1 (EC 2.2.1.1), encoded by TKL2 [YBR117C].
- glyceraldehyde 3-phosphate + sedoheptulose 7-phosphate → D-xylulose 5-phosphate + ribose-5-phosphate in the cytoplasm. transketolase 1 (reversible) (EC 2.2.1.1), encoded by TKL1 [YPR074C].
- D-xylulose 5-phosphate + ribose-5-phosphate → glyceraldehyde 3-phosphate + sedoheptulose 7-phosphate in the cytoplasm. transketolase 1 (EC 2.2.1.1), encoded by TKL1 [YPR074C].
- D-fructose 6-phosphate + glyceraldehyde 3-phosphate → D-erythrose 4-phosphate + D-xylulose 5-phosphate in the cytoplasm. transketolase 2 (reversible) (EC 2.2.1.1), encoded by TKL2 [YBR117C].
- D-erythrose 4-phosphate + D-fructose 6-phosphate → glyceraldehyde 3-phosphate + sedoheptulose 7-phosphate in the cytoplasm. transaldolase (reversible) (EC 2.2.1.2), encoded by TAL1 [YLR354C].
- D-fructose 6-phosphate + glyceraldehyde 3-phosphate → D-erythrose 4-phosphate + D-xylulose 5-phosphate in the cytoplasm. transketolase 2 (reversible) (EC 2.2.1.1), encoded by TKL1 [YPR074C].
- D-erythrose 4-phosphate + D-xylulose 5-phosphate → D-fructose 6-phosphate + glyceraldehyde 3-phosphate in the cytoplasm. transketolase 2 (EC 2.2.1.1), encoded by TKL2 [YBR117C].
- D-fructose 6-phosphate + L-glutamine → alpha-D-glucosamine 6-phosphate + L-glutamate in the cytoplasm. glutamine-fructose-6-phosphate transaminase (EC 2.6.1.16), encoded by GFA1 [YKL104C].
- alpha-D-glucosamine 6-phosphate + H2O → ammonium + D-fructose 6-phosphate in the cytoplasm. glucosamine-6-phosphate deaminase, no gene assigned.
- D-fructose 6-phosphate → D-mannose 6-phosphate in the cytoplasm. mannose-6-phosphate isomerase (reversible) (EC 5.3.1.8), encoded by PMI40 [YER003C].
- D-mannose 6-phosphate → D-fructose 6-phosphate in the cytoplasm. mannose-6-phosphate isomerase (EC 5.3.1.8), encoded by PMI40 [YER003C].
- ATP + D-fructose 6-phosphate → ADP + D-fructose 1,6-bisphosphate + H+ in the cytoplasm. phosphofructokinase (EC 2.7.1.11), encoded by PFK1 [YGR240C] and PFK2 [YMR205C].
- D-fructose 1,6-bisphosphate → dihydroxyacetone phosphate + glyceraldehyde 3-phosphate in the cytoplasm. fructose-bisphosphate aldolase (EC 4.1.2.13), encoded by FBA1 [YKL060C].
- dihydroxyacetone phosphate + H+ + NADH → glycerol 3-phosphate + NAD in the cytoplasm. glycerol-3-phosphate dehydrogenase (NAD) (EC 1.1.1.8), encoded by GPD1 [YDL022W].
- dihydroxyacetone phosphate + H+ + NADH → glycerol 3-phosphate + NAD in the cytoplasm. glycerol-3-phosphate dehydrogenase (NAD) (EC 1.1.1.8), encoded by GPD2 [YOL059W].
- dihydroxyacetone phosphate → glyceraldehyde 3-phosphate in the cytoplasm. triose-phosphate isomerase (EC 5.3.1.1), encoded by TPI1 [YDR050C].
- glyceraldehyde 3-phosphate → dihydroxyacetone phosphate in the cytoplasm. triose-phosphate isomerase (reversible) (EC 5.3.1.1), encoded by TPI1 [YDR050C].
- dihydroxyacetone phosphate → methylglyoxal + phosphate in the cytoplasm. methylglyoxal synthase, no gene assigned.
- glyceraldehyde 3-phosphate + L-glutamine + aldehydo-D-ribose 5-phosphate → H+ + 3 H2O + L-glutamate + phosphate + pyridoxal 5'-phosphate in the cytoplasm. D-ribose 5-phosphate,D-glyceraldehyde 3-phosphate pyridoxal 5-phosphate-lyase (glutamine-hydrolyzing) (EC 4.3.3.6, 3.5.1.2), encoded by SNO3 [YFL060C].
- H+ + 3 H2O + L-glutamate + phosphate + pyridoxal 5'-phosphate → D-ribulose 5-phosphate + glyceraldehyde 3-phosphate + L-glutamine in the cytoplasm. D-ribulose 5-phosphate,D-glyceraldehyde 3-phosphate pyridoxal 5-phosphate-lyase (reversible) (EC 4.3.3.6, 3.5.1.2), encoded by SNZ3 [YFL059W].
- D-ribulose 5-phosphate + glyceraldehyde 3-phosphate + L-glutamine → H+ + 3 H2O + L-glutamate + phosphate + pyridoxal 5'-phosphate in the cytoplasm. D-ribulose 5-phosphate,D-glyceraldehyde 3-phosphate pyridoxal 5-phosphate-lyase (EC 4.3.3.6, 3.5.1.2), encoded by SNZ3 [YFL059W].
- H+ + 3 H2O + L-glutamate + phosphate + pyridoxal 5'-phosphate → D-ribulose 5-phosphate + glyceraldehyde 3-phosphate + L-glutamine in the cytoplasm. D-ribulose 5-phosphate,D-glyceraldehyde 3-phosphate pyridoxal 5-phosphate-lyase (reversible) (EC 4.3.3.6, 3.5.1.2), encoded by SNZ2 [YNL333W].
- D-ribulose 5-phosphate + glyceraldehyde 3-phosphate + L-glutamine → H+ + 3 H2O + L-glutamate + phosphate + pyridoxal 5'-phosphate in the cytoplasm. D-ribulose 5-phosphate,D-glyceraldehyde 3-phosphate pyridoxal 5-phosphate-lyase (EC 4.3.3.6, 3.5.1.2), encoded by SNZ2 [YNL333W].
- L-glutamate + 3-oxopropanoate → 2-oxoglutarate + beta-alanine in the cytoplasm. beta-alanine:2-oxoglutarate aminotransferase (reversible) (EC 2.6.1.19, 2.6.1.55), no gene assigned.
- 2-oxoglutarate + oxygen + alkanesulfonate → aminoacetaldehyde + CO2 + succinate + sulphite in the cytoplasm. alkanesulfonate dioxygenase, encoded by JLP1 [YLL057C].
- 2-oxoglutarate + 3-hydroxy-L-kynurenine → H2O + L-glutamate + xanthurenate in the cytoplasm. 3-hydroxykynurenine aminotransferase (2-oxoglutarate) (EC 2.6.1.7), encoded by BNA3 [YJL060W].
- L-glutamate + 3-mercaptopyruvate → 2-oxoglutarate + L-cysteine in the cytoplasm. L-cysteine:2-oxoglutarate aminotransferase (reversible) (EC 2.6.1.1), no gene assigned.
- 2-oxoglutarate + L-kynurenine → L-glutamate + 4-(2-aminophenyl)-2,4-dioxobutanoate in the cytoplasm. kynurenine aminotransferase (2-oxoglutarate) (EC 2.6.1.7), encoded by BNA3 [YJL060W].
- L-cysteine + O-succinyl-L-homoserine → H+ + L-cystathionine + succinate in the cytoplasm. O-succinylhomoserine lyase (L-cysteine) (EC 4.4.1.1), encoded by YML082W.
- L-cysteine + O-succinyl-L-homoserine → H+ + L-cystathionine + succinate in the cytoplasm. O-succinylhomoserine lyase (L-cysteine) (EC 4.4.1.1), encoded by CYS3 [YAL012W].
- L-cysteine + L-glycine → H2O + L-cysteinylglycine in the cytoplasm. L-cysteinylglycine dipeptidase (reversible) (EC 3.4.13.-), encoded by DUG1 [YFR044C].
- acetyl-CoA + L-cysteine → CoA + H+ + N-acetyl-L-cysteine in the cytoplasm. Amino-Acid N-Acetyltransferase (reversible), no gene assigned.
- CoA + H+ + N-acetyl-L-cysteine → acetyl-CoA + L-cysteine in the cytoplasm. Amino-Acid N-Acetyltransferase, no gene assigned.
- acetyl-CoA + glyoxylate + H2O → (S)-malate + CoA + H+ in the cytoplasm. malate synthase (EC 2.3.3.9), encoded by DAL7 [YIR031C].
- acetyl-CoA + glyoxylate + H2O → (S)-malate + CoA + H+ in the cytoplasm. malate synthase (EC 2.3.3.9), encoded by MLS1 [YNL117W].
- acetyl-CoA + alpha-D-glucosamine 6-phosphate → CoA + H+ + N-acetyl-D-glucosamine 6-phosphate in the cytoplasm. N-acetylglucosamine-6-phosphate synthase (EC 2.3.1.4), encoded by GNA1 [YFL017C].
- N-acetyl-D-glucosamine 6-phosphate → N-acetyl-alpha-D-glucosamine 1-phosphate in the cytoplasm. phosphoacetylglucosamine mutase (EC 5.4.2.3), encoded by PCM1 [YEL058W].
- N-acetyl-alpha-D-glucosamine 1-phosphate → N-acetyl-D-glucosamine 6-phosphate in the cytoplasm. phosphoacetylglucosamine mutase (reversible) (EC 5.4.2.3), encoded by PCM1 [YEL058W].
- H+ + N-acetyl-alpha-D-glucosamine 1-phosphate + UTP → diphosphate + UDP-N-acetyl-alpha-D-glucosamine in the cytoplasm. UDP-N-acetylglucosamine diphosphorylase (EC 2.7.7.23), encoded by QRI1 [YDL103C].
- UDP-N-acetyl-alpha-D-glucosamine → chitin + H+ + UDP in the cytoplasm. chitin synthase (EC 2.4.1.16), encoded by CHS3 [YBR023C].
- chitin + H2O → N-Acetyl-D-glucosamine in the cytoplasm. [1,4-(N-Acetyl-beta-D-glucosaminyl)]n glycanohydrolase (EC 3.2.1.14), encoded by CTS2 [YDR371W].
- N-Acetyl-D-glucosamine → chitin + H2O in the cytoplasm. [1,4-(N-Acetyl-beta-D-glucosaminyl)]n glycanohydrolase (reversible) (EC 3.2.1.14), encoded by CTS2 [YDR371W].
- chitin + H2O → N-Acetyl-D-glucosamine in the cytoplasm. [1,4-(N-Acetyl-beta-D-glucosaminyl)]n glycanohydrolase (EC 3.2.1.14), encoded by CTS1 [YLR286C].
- N-Acetyl-D-glucosamine → chitin + H2O in the cytoplasm. [1,4-(N-Acetyl-beta-D-glucosaminyl)]n glycanohydrolase (reversible) (EC 3.2.1.14), encoded by CTS1 [YLR286C].
- UDP-N-acetyl-alpha-D-glucosamine → chitin + H+ + UDP in the cytoplasm. chitin synthase (EC 2.4.1.16), encoded by CHS2 [YBR038W].
- UDP-N-acetyl-alpha-D-glucosamine → chitin + H+ + UDP in the cytoplasm. chitin synthase (EC 2.4.1.16), encoded by CHS1 [YNL192W].
- diphosphate + UDP-N-acetyl-alpha-D-glucosamine → H+ + N-acetyl-alpha-D-glucosamine 1-phosphate + UTP in the cytoplasm. UDP-N-acetylglucosamine diphosphorylase (reversible) (EC 2.7.7.23), encoded by QRI1 [YDL103C].
- ATP + H2O + L-glutamine + UTP → ADP + CTP + 2 H+ + L-glutamate + phosphate in the cytoplasm. CTP synthase (glutamine) (EC 6.3.4.2), encoded by URA7 [YBL039C].
- choline phosphate + CTP + H+ → CDP-choline + diphosphate in the cytoplasm. choline phosphate cytididyltransferase (EC 2.7.7.15), encoded by PCT1 [YGR202C].
- CTP + dolichol + H+ → CDP + dolichyl phosphate in the cytoplasm. dolichol kinase (EC 2.7.1.108), encoded by SEC59 [YMR013C].
- CDP + H2O → CMP + H+ + phosphate in the cytoplasm. nucleoside diphosphatase (EC 3.6.1.5), encoded by YND1 [YER005W].
- ATP + CDP → ADP + CTP in the cytoplasm. nucleoside diphosphate kinase (EC 2.7.4.6), encoded by YNK1 [YKL067W].
- (R)-mevalonate + CTP → (R)-5-phosphomevalonic acid + CDP + H+ in the cytoplasm. mevalonate kinase (ctp) (EC 2.7.1.36), encoded by ERG12 [YMR208W].
- (R)-5-phosphomevalonic acid + ATP → (R)-5-diphosphomevalonic acid + ADP in the cytoplasm. phosphomevalonate kinase (EC 2.7.4.2), encoded by ERG8 [YMR220W].
- (R)-5-diphosphomevalonic acid + ATP → ADP + CO2 + isopentenyl diphosphate + phosphate in the cytoplasm. mevalonate pyrophoshate decarboxylase (EC 4.1.1.33), encoded by MVD1 [YNR043W].
- isopentenyl diphosphate + prenyl diphosphate(3-) → diphosphate + geranyl diphosphate in the cytoplasm. dimethylallyltranstransferase (EC 2.5.1.1, 2.5.1.10), encoded by ERG20 [YJL167W].
- geranyl diphosphate + isopentenyl diphosphate → farnesyl diphosphate + diphosphate in the cytoplasm. geranyltranstransferase (EC 2.5.1.1, 2.5.1.10), encoded by ERG20 [YJL167W].
- farnesyl diphosphate + isopentenyl diphosphate → geranylgeranyl diphosphate + diphosphate in the cytoplasm. farnesyltranstransferase (EC 2.5.1.-, 2.5.1.1, 2.5.1.10, 2.5.1.29), encoded by BTS1 [YPL069C].
- geranylgeranyl diphosphate + isopentenyl diphosphate → diphosphate + pentaprenyl diphosphate in the cytoplasm. geranylgeranyltranstransferase, no gene assigned.
- 2 farnesyl diphosphate + H+ + NADPH → 2 diphosphate + NADP(+) + squalene in the cytoplasm. squalene synthase (EC 2.5.1.21), encoded by ERG9 [YHR190W].
- farnesyl diphosphate + H2O → diphosphate + farnesol in the cytoplasm. farnesyl diphosphatase (EC 3.1.7.6), encoded by PHO8 [YDR481C].
- isopentenyl diphosphate → prenyl diphosphate(3-) in the cytoplasm. isopentenyl-diphosphate D-isomerase (EC 5.3.3.2), encoded by IDI1 [YPL117C].
- prenyl diphosphate(3-) → isopentenyl diphosphate in the cytoplasm. isopentenyl-diphosphate D-isomerase (reversible) (EC 5.3.3.2), encoded by IDI1 [YPL117C].
- CDP + H+ + TRX1 → dCDP + H2O + TRX1 disulphide in the cytoplasm. ribonucleotide reductase (EC 1.17.4.1), encoded by RNR1 [YER070W].
- ATP + dCDP → ADP + dCTP in the cytoplasm. nucleoside diphosphate kinase (EC 2.7.4.6), encoded by YNK1 [YKL067W].
- dCTP + H+ + H2O → ammonium + dUTP in the cytoplasm. dCTP deaminase (EC 3.5.4.12), encoded by DCD1 [YHR144C].
- dUTP + H2O → diphosphate + dUMP + H+ in the cytoplasm. dUTP diphosphatase (EC 3.6.1.23), encoded by HAM1 [YJR069C].
- ammonium + dUMP → dCMP + H+ + H2O in the cytoplasm. dCMP deaminase (reversible) (EC 3.5.4.12), encoded by DCD1 [YHR144C].
- dCMP + H+ + H2O → ammonium + dUMP in the cytoplasm. dCMP deaminase (EC 3.5.4.12), encoded by DCD1 [YHR144C].
- 5,10-methylenetetrahydrofolate + dUMP → dihydrofolic acid + dTMP in the cytoplasm. thymidylate synthase (EC 2.1.1.45), encoded by CDC21 [YOR074C].
- ATP + dTMP → ADP + dTDP in the cytoplasm. dTMP kinase (EC 2.7.4.9), encoded by CDC8 [YJR057W].
- ATP + dTDP → ADP + dTTP in the cytoplasm. nucleoside diphosphate kinase (EC 2.7.4.6), encoded by YNK1 [YKL067W].
- dTTP + H2O → diphosphate + dTMP + H+ in the cytoplasm. dTTP diphosphohydrolase (EC 3.6.1.9), encoded by HAM1 [YJR069C].
- dTMP + H2O → phosphate + thymidine in the cytoplasm. 5'-nucleotidase (dTMP), encoded by YGK1 [YGL101W].
- ATP + thymidine → ADP + dTMP + H+ in the cytoplasm. thymidine kinase (ATP:thymidine), no gene assigned.
- dTMP + H2O → phosphate + thymidine in the cytoplasm. 5'-nucleotidase (dTMP), encoded by YBR242W.
- ATP + dUMP → ADP + dUDP in the cytoplasm. uridylate kinase (dUMP) (EC 2.7.4.14), encoded by URA6 [YKL024C].
- ATP + dUDP → ADP + dUTP in the cytoplasm. nucleoside diphosphate kinase (EC 2.7.4.6), encoded by YNK1 [YKL067W].
- dUTP + H2O → diphosphate + dUMP + H+ in the cytoplasm. dUTP diphosphatase (EC 3.6.1.23), encoded by DUT1 [YBR252W].
- dUMP + H2O → 2'-deoxyuridine + phosphate in the cytoplasm. 5'-nucleotidase (dUMP), no gene assigned.
- 2'-deoxyuridine + ATP → ADP + dUMP + H+ in the cytoplasm. deoxyuridine kinase (ATP:deoxyuridine), no gene assigned.
- ADP + dUTP → ATP + dUDP in the cytoplasm. nucleoside diphosphate kinase (reversible) (EC 2.7.4.6), encoded by YNK1 [YKL067W].
- dCMP + H2O → deoxycytidine + phosphate in the cytoplasm. 5'-nucleotidase (dCMP), encoded by YGK1 [YGL101W].
- deoxycytidine + H+ + H2O → 2'-deoxyuridine + ammonium in the cytoplasm. deoxycytidine deaminase (EC 3.5.4.5), encoded by CDD1 [YLR245C].
- dCMP + H2O → deoxycytidine + phosphate in the cytoplasm. 5'-nucleotidase (dCMP), encoded by YBR242W.
- ATP + dCMP → ADP + dCDP in the cytoplasm. cytidylate kinase (dCMP), encoded by URA6 [YKL024C].
- ADP + dCDP → ATP + dCMP in the cytoplasm. cytidylate kinase (dCMP) (reversible), encoded by URA6 [YKL024C].
- NADPH + TRX1 disulphide → NADP(+) + TRX1 in the cytoplasm. thioredoxin reductase (NADPH) (EC 1.8.1.9), encoded by TRR1 [YDR353W].
- 3'-phospho-5'-adenylyl sulfate + TRX1 → adenosine 3',5'-bismonophosphate + H+ + sulphite + TRX1 disulphide in the cytoplasm. phosphoadenylyl-sulfate reductase (thioredoxin) (EC 1.8.4.8), encoded by TRX1 [YLR043C] and MET16 [YPR167C].
- ATP + H+ + TRX1 → dATP + H2O + TRX1 disulphide in the cytoplasm. ribonucleoside-triphosphate reductase (ATP), encoded by TRX2 [YGR209C].
- CTP + H+ + TRX1 → dCTP + H2O + TRX1 disulphide in the cytoplasm. ribonucleoside-triphosphate reductase (CTP), encoded by TRX2 [YGR209C].
- GTP + H+ + TRX1 → dGTP + H2O + TRX1 disulphide in the cytoplasm. ribonucleoside-triphosphate reductase (GTP), encoded by TRX2 [YGR209C].
- dGTP + H2O → dGDP + H+ + phosphate in the cytoplasm. nucleoside-triphosphatase (dGTP), no gene assigned.
- ADP + dGDP → ATP + dGMP in the cytoplasm. deoxyguanylate kinase (dGMP:ATP) (reversible) (EC 2.7.4.8), encoded by GUK1 [YDR454C].
- ATP + dGMP → ADP + dGDP in the cytoplasm. deoxyguanylate kinase (dGMP:ATP) (EC 2.7.4.8), encoded by GUK1 [YDR454C].
- ATP + dGDP → ADP + dGTP in the cytoplasm. nucleoside diphosphate kinase (EC 2.7.4.6), encoded by YNK1 [YKL067W].
- dGTP + H2O → dGMP + diphosphate + H+ in the cytoplasm. 2'-Deoxyguanosine 5'-triphosphate diphosphohydrolase (EC 3.6.1.9), encoded by HAM1 [YJR069C].
- dGMP + H2O → 2'-deoxyguanosine + phosphate in the cytoplasm. 5'-nucleotidase (dGMP), encoded by YGK1 [YGL101W].
- 2'-deoxyguanosine + phosphate → guanine + 2-deoxy-D-ribose 1-phosphate in the cytoplasm. deoxyguanosine phosphorylase (EC 2.4.2.1), encoded by PNP1 [YLR209C].
- guanine + H+ + H2O → 9H-xanthine + ammonium in the cytoplasm. guanine deaminase (EC 3.5.4.3), encoded by GUD1 [YDL238C].
- 9H-xanthine + PRPP → diphosphate + xanthosine-5-phosphate in the cytoplasm. xanthine phosphoribosyltransferase (EC 2.4.2.-), encoded by XPT1 [YJR133W].
- guanine + PRPP → diphosphate + GMP in the cytoplasm. guanine phosphoribosyltransferase (EC 2.4.2.8), encoded by HPT1 [YDR399W].
- guanine + 2-deoxy-D-ribose 1-phosphate → 2'-deoxyguanosine + phosphate in the cytoplasm. deoxyguanosine phosphorylase (reversible) (EC 2.4.2.1), encoded by PNP1 [YLR209C].
- dGMP + H2O → 2'-deoxyguanosine + phosphate in the cytoplasm. 5'-nucleotidase (dGMP), encoded by YBR242W.
- dGDP + H2O → dGMP + H+ + phosphate in the cytoplasm. nucleoside-diphosphatase (dGDP), no gene assigned.
- H+ + UTP + TRX1 → dUTP + H2O + TRX1 disulphide in the cytoplasm. ribonucleoside-triphosphate reductase (UTP), encoded by TRX2 [YGR209C].
- ADP + H+ + TRX1 → dADP + H2O + TRX1 disulphide in the cytoplasm. ribonucleotide reductase (EC 1.17.4.1), encoded by RNR1 [YER070W].
- ADP + H+ + TRX1 → dADP + H2O + TRX1 disulphide in the cytoplasm. ribonucleotide reductase (EC 1.17.4.1), encoded by RNR4 [YGR180C].
- ADP + H+ + TRX1 → dADP + H2O + TRX1 disulphide in the cytoplasm. ribonucleotide reductase (EC 1.17.4.1), encoded by RNR3 [YIL066C].
- ADP + H+ + TRX1 → dADP + H2O + TRX1 disulphide in the cytoplasm. ribonucleotide reductase (EC 1.17.4.1), encoded by RNR2 [YJL026W].
- CDP + H+ + TRX1 → dCDP + H2O + TRX1 disulphide in the cytoplasm. ribonucleotide reductase (EC 1.17.4.1), encoded by RNR4 [YGR180C].
- CDP + H+ + TRX1 → dCDP + H2O + TRX1 disulphide in the cytoplasm. ribonucleotide reductase (EC 1.17.4.1), encoded by RNR3 [YIL066C].
- CDP + H+ + TRX1 → dCDP + H2O + TRX1 disulphide in the cytoplasm. ribonucleotide reductase (EC 1.17.4.1), encoded by RNR2 [YJL026W].
- GDP + H+ + TRX1 → dGDP + H2O + TRX1 disulphide in the cytoplasm. ribonucleotide reductase (EC 1.17.4.1), encoded by RNR1 [YER070W].
- GDP + H+ + TRX1 → dGDP + H2O + TRX1 disulphide in the cytoplasm. ribonucleotide reductase (EC 1.17.4.1), encoded by RNR4 [YGR180C].
- GDP + H+ + TRX1 → dGDP + H2O + TRX1 disulphide in the cytoplasm. ribonucleotide reductase (EC 1.17.4.1), encoded by RNR3 [YIL066C].
- GDP + H+ + TRX1 → dGDP + H2O + TRX1 disulphide in the cytoplasm. ribonucleotide reductase (EC 1.17.4.1), encoded by RNR2 [YJL026W].
- H+ + TRX1 + L-methionine (S)-S-oxide → H2O + L-methionine + TRX1 disulphide in the cytoplasm. L-methionine:thioredoxin-disulfide S-oxidoreductase (reversible) (EC 1.8.4.11), encoded by MXR1 [YER042W].
- H+ + TRX1 + L-Methionine S-oxide → H2O + L-methionine + TRX1 disulphide in the cytoplasm. L-methionine:oxidized-thioredoxin S-oxidoreductase (reversible) (EC 1.8.4.14), encoded by YKL069W.
- TRX1 + 3-mercaptopyruvate → hydrogen sulfide + pyruvate + TRX1 disulphide in the cytoplasm. 3-mercaptopyruvate sulfurtransferase (EC 2.8.1.2), encoded by TUM1 [YOR251C].
- hydrogen sulfide + O-succinyl-L-homoserine → L-homocysteine + succinate in the cytoplasm. O4-succinyl-L-homoserine:hydrogen sulfide S-(3-amino-3-carboxypropyl)transferase; O-succinyl-L-homoserine succinate-lyase (adding hydrogen sulfide) (EC 2.5.1.-, 2.5.1.48), encoded by YML082W.
- hydrogen sulfide + L-glycine + NAD → H+ + 3 H2O + nicotinamide + ADP-5-ethyl-4-methylthiazole-2-carboxylate in the cytoplasm. adenylated thiazole synthase (EC 2.4.2.60), encoded by THI4 [YGR144W].
- H2O + nicotinamide → ammonium + nicotinate in the cytoplasm. nicotinamidase (EC 3.5.1.19), encoded by PNC1 [YGL037C].
- ATP + H+ + nicotinate + PRPP → ADP + diphosphate + nicotinic acid D-ribonucleotide + phosphate in the cytoplasm. NAPRtase (EC 6.3.4.21), encoded by NPT1 [YOR209C].
- ATP + H+ + nicotinic acid D-ribonucleotide → deamido-NAD(+) + diphosphate in the cytoplasm. nicotinate-nucleotide adenylyltransferase (EC 2.7.7.1, 2.7.7.18), encoded by NMA2 [YGR010W].
- ATP + deamido-NAD(+) + H2O + L-glutamine → AMP + diphosphate + H+ + L-glutamate + NAD in the cytoplasm. NAD synthase (EC 6.3.5.1), encoded by QNS1 [YHR074W].
- ATP + H+ + nicotinic acid D-ribonucleotide → deamido-NAD(+) + diphosphate in the cytoplasm. nicotinate-nucleotide adenylyltransferase (EC 2.7.7.1, 2.7.7.18), encoded by NMA1 [YLR328W].
- nicotinamide + S-adenosyl-L-methionine → 1-methylnicotinamide + S-adenosyl-L-homocysteine in the cytoplasm. nicotinamide N-methyltransferase (EC 2.1.1.-), encoded by NNT1 [YLR285W].
- H+ + S-adenosyl-L-homocysteine + anserine → S-adenosyl-L-methionine + carnosine in the cytoplasm. S-adenosyl-L-methionine:carnosine N-methyltransferase (reversible) (EC 2.1.1.22), encoded by YNL092W.
- S-adenosyl-L-methionine + zymosterol → fecosterol + H+ + S-adenosyl-L-homocysteine in the cytoplasm. S-adenosyl-methionine delta-24-sterol-c-methyltransferase (EC 2.1.1.41), encoded by ERG6 [YML008C].
- fecosterol → episterol in the cytoplasm. C-8 sterol isomerase (EC 5.-.-.-), encoded by ERG2 [YMR202W].
- episterol + H+ + NADPH + oxygen → ergosta-5,7,24(28)-trien-3beta-ol + 2 H2O + NADP(+) in the cytoplasm. C-5 sterol desaturase (EC 1.14.19.20), encoded by ERG3 [YLR056W].
- ergosta-5,7,24(28)-trien-3beta-ol + H+ + NADPH + oxygen → ergosta-5,7,22,24(28)-tetraen-3beta-ol + 2 H2O + NADP(+) in the cytoplasm. C-22 sterol desaturase (NADP) (EC 1.14.19.41), encoded by ERG5 [YMR015C].
- S-adenosyl-L-methionine + trans-aconitate → (2E)-3-(methoxycarbonyl)pent-2-enedioic acid + S-adenosyl-L-homocysteine in the cytoplasm. trans-aconitate 3-methyltransferase (EC 2.1.1.145), encoded by TMT1 [YER175C].
- 2 S-adenosyl-L-methionine + uroporphyrinogen → H+ + precorrin-2 + 2 S-adenosyl-L-homocysteine in the cytoplasm. uroporphyrinogen methyltransferase (EC 2.1.1.107), encoded by MET1 [YKR069W].
- NAD + precorrin-2 → 2 H+ + NADH + sirohydrochlorin in the cytoplasm. sirohydrochlorin dehydrogenase (EC 1.3.1.76, 4.99.1.4), encoded by MET8 [YBR213W].
- iron(2+) + sirohydrochlorin → 2 H+ + siroheme in the cytoplasm. sirohydrochlorin ferrochetalase (EC 1.3.1.76, 4.99.1.4), encoded by MET8 [YBR213W].
- oxygen + S-adenosyl-L-methionine + zymosterol → ergosta-5,7,22,24(28)-tetraen-3beta-ol + H+ + 2 H2O + S-adenosyl-L-homocysteine in the cytoplasm. cholestenol delta-isomerase, lumped reaction, no gene assigned.
- S-adenosyl-L-methionine + [cytochrome c]-L-lysine → H+ + S-adenosyl-L-homocysteine + [cytochrome c]-N6-methyl-L-lysine in the cytoplasm. Cytochrome c lysine N-methyltransferase 1 (EC 2.1.1.59), encoded by CTM1 [YHR109W].
- S-adenosyl-L-methionine + Protein C-terminal S-farnesyl-L-cysteine → S-adenosyl-L-homocysteine + Protein C-terminal S-farnesyl-L-cysteine methyl ester in the cytoplasm. S-Adenosyl-L-methionine:protein-C-terminal-S-farnesyl-L-cysteine O-methyltransferase (EC 2.1.1.100), encoded by STE14 [YDR410C].
- S-adenosyl-L-methionine + carnosine → H+ + S-adenosyl-L-homocysteine + anserine in the cytoplasm. S-adenosyl-L-methionine:carnosine N-methyltransferase (EC 2.1.1.22), encoded by YNL092W.
- 3 H2O + nicotinamide + ADP-5-ethyl-4-methylthiazole-2-carboxylate → L-glycine + NAD + Sulfur donor in the cytoplasm. Thiamine thiazole synthase (Thiazole biosynthetic enzyme) (reversible), encoded by THI4 [YGR144W].
- ATP + L-glycine + tRNA(Gly) → AMP + diphosphate + Gly-tRNA(Gly) in the cytoplasm. glycyl-tRNA synthetase (EC 6.1.1.14), encoded by GRS1 [YBR121C].
- ATP + L-glycine + tRNA(Gly) → AMP + diphosphate + Gly-tRNA(Gly) in the cytoplasm. glycyl-tRNA synthetase (EC 6.1.1.14), encoded by GRS2 [YPR081C].
- 5-phosphoribosylamine + ATP + L-glycine → 5-phospho-ribosyl-glycineamide + ADP + H+ + phosphate in the cytoplasm. phosphoribosylglycinamidine synthetase (EC 6.3.3.1, 6.3.4.13), encoded by ADE57 [YGL234W].
- L-glycine + S-Substituted L-cysteine → H2O + R-S-Cysteinylglycine in the cytoplasm. Cys-Gly metallodipeptidase DUG1 (EC 3.4.13.-) (Deficient in utilization of glutathione protein 1) (GSH degradosomal complex subunit DUG1) (reversible), encoded by DUG1 [YFR044C].
- H2O + R-S-Cysteinylglycine → L-glycine + S-Substituted L-cysteine in the cytoplasm. Cys-Gly metallodipeptidase DUG1 (EC 3.4.13.-) (Deficient in utilization of glutathione protein 1) (GSH degradosomal complex subunit DUG1), encoded by DUG1 [YFR044C].
- L-glycine + NAD + Sulfur donor → 3 H2O + nicotinamide + ADP-5-ethyl-4-methylthiazole-2-carboxylate in the cytoplasm. Thiamine thiazole synthase (Thiazole biosynthetic enzyme), encoded by THI4 [YGR144W].
- H2O + ADP-5-ethyl-4-methylthiazole-2-carboxylate → 4-methyl-5-(2-phosphonooxyethyl)thiazole + AMP + CO2 + H+ in the cytoplasm. HET-P synthase (thiazole synthase), encoded by THI4 [YGR144W].
- 4-amino-2-methyl-5-diphosphomethylpyrimidine + 4-methyl-5-(2-phosphonooxyethyl)thiazole + H+ → diphosphate + TMP in the cytoplasm. thiamine-phosphate diphosphorylase (EC 2.5.1.3, 2.7.1.50), encoded by THI6 [YPL214C].
- H2O + TMP → phosphate + thiamine in the cytoplasm. thiamin phosphatase, encoded by DIA3 [YDL024C].
- ATP + thiamine → AMP + H+ + TDP in the cytoplasm. thiamine diphosphokinase (EC 2.7.6.2), encoded by THI80 [YOR143C].
- ATP + TDP → ADP + thiamine(1+) triphosphate(4-) in the cytoplasm. thiamine-diphosphate kinase (EC 2.7.6.2), encoded by THI80 [YOR143C].
- H2O + thiamine → 4-amino-5-hydroxymethyl-2-methylpyrimidine + 5-(2-hydroxyethyl)-4-methylthiazole + H+ in the cytoplasm. thiaminase, no gene assigned.
- 4-amino-5-hydroxymethyl-2-methylpyrimidine + ATP → 4-amino-2-methyl-5-phosphomethylpyrimidine + ADP + H+ in the cytoplasm. hydroxymethylpyrimidine kinase (ATP) (EC 2.7.1.49, 2.7.4.7), encoded by THI20 [YOL055C].
- 4-amino-2-methyl-5-phosphomethylpyrimidine + ATP → 4-amino-2-methyl-5-diphosphomethylpyrimidine + ADP in the cytoplasm. phosphomethylpyrimidine kinase (EC 2.7.1.49, 2.7.4.7), encoded by THI20 [YOL055C].
- 4-amino-2-methyl-5-diphosphomethylpyrimidine + 2 H+ + 2-(2-carboxy-4-methylthiazol-5-yl)ethyl phosphate → CO2 + diphosphate + TMP in the cytoplasm. thiamine phosphate synthase (EC 2.5.1.3), encoded by THI6 [YPL214C].
- ATP + TMP → ADP + TDP in the cytoplasm. thiamine-phosphate kinase, no gene assigned.
- CO2 + diphosphate + TMP → 4-amino-2-methyl-5-diphosphomethylpyrimidine + 2 H+ + 2-(2-carboxy-4-methylthiazol-5-yl)ethyl phosphate in the cytoplasm. thiamine phosphate synthase (reversible) (EC 2.5.1.3), encoded by THI6 [YPL214C].
- 4-amino-2-methyl-5-phosphomethylpyrimidine + ATP → 4-amino-2-methyl-5-diphosphomethylpyrimidine + ADP in the cytoplasm. phosphomethylpyrimidine kinase (EC 2.7.1.49, 2.7.4.7), encoded by THI21 [YPL258C].
- 4-amino-2-methyl-5-phosphomethylpyrimidine + ATP → 4-amino-2-methyl-5-diphosphomethylpyrimidine + ADP in the cytoplasm. phosphomethylpyrimidine kinase (EC 2.7.1.49, 2.7.4.7), encoded by THI22 [YPR121W].
- 4-amino-5-hydroxymethyl-2-methylpyrimidine + ATP → 4-amino-2-methyl-5-phosphomethylpyrimidine + ADP + H+ in the cytoplasm. hydroxymethylpyrimidine kinase (ATP) (EC 2.7.1.49, 2.7.4.7), encoded by THI21 [YPL258C].
- 4-amino-5-hydroxymethyl-2-methylpyrimidine + ATP → 4-amino-2-methyl-5-phosphomethylpyrimidine + ADP + H+ in the cytoplasm. hydroxymethylpyrimidine kinase (ATP) (EC 2.7.1.49, 2.7.4.7), encoded by THI22 [YPR121W].
- 5-(2-hydroxyethyl)-4-methylthiazole + ATP → 4-methyl-5-(2-phosphonooxyethyl)thiazole + ADP + H+ in the cytoplasm. hydroxyethylthiazole kinase (EC 2.5.1.3, 2.7.1.50), encoded by THI6 [YPL214C].
- CTP + H2O → CDP + H+ + phosphate in the cytoplasm. nucleoside triphosphatase (EC 3.6.1.5), encoded by YND1 [YER005W].
- CTP + H+ + O-phosphoethanolamine → CDP-ethanolamine + diphosphate in the cytoplasm. phosphoethanolamine cytidyltransferase (EC 2.7.7.14), encoded by ECT1 [YGR007W].
- ATP + H2O + L-glutamine + UTP → ADP + CTP + 2 H+ + L-glutamate + phosphate in the cytoplasm. CTP synthase (glutamine) (EC 6.3.4.2), encoded by URA8 [YJR103W].
- ammonium + ATP + UTP → ADP + CTP + 2 H+ + phosphate in the cytoplasm. CTP synthase (NH3) (EC 6.3.4.2), encoded by URA7 [YBL039C].
- ammonium + ATP + UTP → ADP + CTP + 2 H+ + phosphate in the cytoplasm. CTP synthase (NH3) (EC 6.3.4.2), encoded by URA8 [YJR103W].
- alpha-D-galactose 1-phosphate + H+ + UTP → diphosphate + UDP-D-galactose in the cytoplasm. galactose-1-phosphate uridylyltransferase (EC 2.7.7.12), encoded by GAL7 [YBR018C].
- UDP-D-galactose → UDP-D-glucose in the cytoplasm. UDPglucose 4-epimerase (reversible) (EC 5.1.3.2, 5.1.3.3), encoded by GAL10 [YBR019C].
- UDP-D-glucose → glycogen + H+ + UDP in the cytoplasm. glycogen (starch) synthase (EC 2.4.1.11, 2.4.1.186), encoded by GSY1 [YFR015C] and GLG2 [YJL137C].
- glycogen + H2O → D-glucose in the cytoplasm. glucan 1,4-alpha-glucosidase (EC 2.4.1.25, 3.2.1.33), encoded by GDB1 [YPR184W].
- ATP + D-glucose → ADP + D-glucose 6-phosphate + H+ in the cytoplasm. hexokinase (D-glucose:ATP) (EC 2.7.1.1, 2.7.1.2), encoded by GLK1 [YCL040W].